NT5022 (franciscozorrilla/melanie_screen_GEMs): Glycerolipid Synthesis
Organism: an organism or community that the file does not name
5 reactions.
The model file names no subsystems; reactions are grouped by the subsystem or pathway that their identifiers have in BiGG, VMH, KEGG or MetaCyc, so a group may be only a fragment of its pathway.

1. DAGK HP (DAGK_HP)
   ATP + 1,2-Diacylglycerol Hp specific -> ADP + H+ + Phosphatidic acid Hp specific  (cytosol)

2. DASYN HP (DASYN_HP), EC 2.7.7.41
   CTP + H+ + Phosphatidic acid Hp specific <-> Diphosphate + CDP-Diacylglycerol Hp specific  (cytosol)

3. PSSA HP (PSSA_HP), EC 2.7.8.8
   L-Serine + CDP-Diacylglycerol Hp specific <-> CMP + H+ + Phosphatidylserine Hp specific  (cytosol)

4. PSD HP (PSD_HP), EC 4.1.1.65
   H+ + Phosphatidylserine Hp specific -> CO2 + Phosphatidylethanolamine Hp specific  (cytosol)

5. PEPT HP (PEPT_HP)
   CMP + H+ + Phosphatidylethanolamine Hp specific <-> CDPethanolamine + 1,2-Diacylglycerol Hp specific  (cytosol)